Ribosome biogenesis in eukaryotes - Escherichia coli BL21-Gold(DE3)pLysS AG
KEGG pathway ebd03008
Organism: Escherichia coli BL21-Gold(DE3)pLysS AG (Prokaryotes > Bacteria > Enterobacteria > Escherichia)
Genes are placed on KEGG's reference pathway by orthology. The organism may not use every step.
Class: Genetic Information Processing > Translation

Ribosomes are the cellular factories responsible for making proteins. In eukaryotes, ribosome biogenesis involves the production and correct assembly of four rRNAs and about 80 ribosomal proteins. It requires hundreds of factors not present in the mature particle. In the absence of these proteins, ribosome biogenesis is stalled and cell growth is terminated even under optimal growth conditions. The primary pre-rRNA transcript is assembled into the 90S pre-ribosome, which contains both 40S and 60S assembly factors. Within this complex, the pre-rRNA is cleaved. pre-60S ribosomes are subjected to several sequential processing steps in the nucleoplasm involving numerous assembly intermediates before it is exported to the cytoplasm and matured into the 60S ribosomal subunit. The pre-40S ribosome is matured to the small ribosomal subunit in the cytoplasm by cleavage.

Genes
  ECBD_1114: ribonuclease III [K03685; EC 3.1.26.3]
  ECBD_3869: Exonuclease RNase T and DNA polymerase III [K13288; EC 3.1.-.-]
